Lactobacillus plantarum strain TMW 1.277 (Tjmoutinho/Lactobacillus): Pyrimidine metabolism
Organism: Lactiplantibacillus plantarum
42 reactions and 39 genes.
The model file names no subsystems; reactions are grouped by the subsystem or pathway that their identifiers have in BiGG, VMH, KEGG or MetaCyc, so a group may be only a fragment of its pathway.

- ATP + CMP + H+ <=> ADP + CDP in the cytosol. ATP:CMP phosphotransferase (EC 2.7.4.14, 2.7.4.25), encoded by 1590_._470_._peg_._1544.
- CDP + trdrd => H2O + dCDP + trdox in the cytosol. 2'-Deoxycytidine diphosphate:oxidized-thioredoxin 2'-oxidoreductase (EC 1.17.4.1), encoded by 1590_._470_._peg_._2243 and 1590_._470_._peg_._563 and 1590_._470_._peg_._564.
- ATP + dCDP <=> ADP + dCTP in the cytosol. ATP:dCDP phosphotransferase (EC 2.7.4.6), encoded by 1590_._470_._peg_._212.
- ATP + H+ + dCMP <=> ADP + dCDP in the cytosol. ATP:dCMP phosphotransferase (EC 2.7.4.14, 2.7.4.25), encoded by 1590_._470_._peg_._1544.
- NADPH + H+ + trdox <=> NADP + trdrd in the cytosol. NADPH:oxidized-thioredoxin oxidoreductase (EC 1.6.4.5, 1.8.1.9), encoded by 1590_._470_._peg_._2181 or 1590_._470_._peg_._634.
- CTP + trdrd => H2O + dCTP + trdox in the cytosol. 2'-Deoxyuridine 5'-triphosphate:oxydized-thioredoxin 2'-oxidoreductase (EC 1.17.4.2), encoded by 1590_._470_._peg_._2478.
- UTP + trdrd => H2O + dUTP + trdox in the cytosol. 2'-Deoxyuridine 5'-triphosphate:oxydized-thioredoxin 2'-oxidoreductase (EC 1.17.4.2), encoded by 1590_._470_._peg_._2478.
- ATP + dUDP <=> ADP + dUTP in the cytosol. ATP:dUDP phosphotransferase (EC 2.7.4.6), encoded by 1590_._470_._peg_._212.
- H2O + dUTP => PPi + 2 H+ + dUMP in the cytosol. dUTP nucleotidohydrolase (EC 3.6.1.19, 3.6.1.23), encoded by 1590_._470_._peg_._541 or 1590_._470_._peg_._2864.
- ATP + Deoxyuridine <=> ADP + H+ + dUMP in the cytosol. ATP:deoxyuridine 5'-phosphotransferase (EC 2.7.1.21), encoded by 1590_._470_._peg_._1991.
- ATP + H+ + dUMP <=> ADP + dUDP in the cytosol. ATP:dUMP phosphotransferase (EC 2.7.4.4, 2.7.4.9), encoded by 1590_._470_._peg_._1341.
- 5-10-Methylenetetrahydrofolate + dUMP => dTMP + Dihydrofolate in the cytosol. 5,10-Methylenetetrahydrofolate:dUMP C-methyltransferase (EC 2.1.1.45), encoded by 1590_._470_._peg_._3330.
- ATP + Thymidine <=> ADP + H+ + dTMP in the cytosol. ATP:thymidine 5'-phosphotransferase (EC 2.7.1.21), encoded by 1590_._470_._peg_._1991.
- ATP + H+ + dTMP <=> ADP + dTDP in the cytosol. ATP:dTMP phosphotransferase (EC 2.7.4.12, 2.7.4.13, 2.7.4.9), encoded by 1590_._470_._peg_._578.
- ATP + dTDP <=> ADP + TTP in the cytosol. ATP:dTDP phosphotransferase (EC 2.7.4.6), encoded by 1590_._470_._peg_._212.
- UDP + trdrd => H2O + dUDP + trdox in the cytosol. 2'-Deoxyuridine 5'-diphosphate:oxidized-thioredoxin 2'-oxidoreductase (EC 1.17.4.1), encoded by 1590_._470_._peg_._2243 and 1590_._470_._peg_._563 and 1590_._470_._peg_._564.
- ATP + CDP <=> ADP + CTP in the cytosol. ATP:CDP phosphotransferase (EC 2.7.4.6), encoded by 1590_._470_._peg_._212.
- ATP + NH3 + UTP <=> ADP + Phosphate + CTP + 2 H+ in the cytosol. UTP:ammonia ligase(ADP-forming) (EC 6.3.4.2), encoded by 1590_._470_._peg_._431 or 1590_._470_._peg_._647.
- H2O + H+ + dCMP => NH3 + dUMP in the cytosol. dCMP aminohydrolase (EC 3.5.4.12), encoded by 1590_._470_._peg_._1767.
- PRPP + Orotate => PPi + H+ + Orotidylic acid in the cytosol. Orotidine-5'-phosphate:diphosphate phospho-alpha-D-ribosyl-transferase (EC 2.4.2.10), encoded by 1590_._470_._peg_._2262 or 1590_._470_._peg_._2283.
- H+ + Orotidylic acid => CO2 + UMP in the cytosol. orotidine-5'-phosphate carboxy-lyase (UMP-forming) (EC 4.1.1.23), encoded by 1590_._470_._peg_._2263.
- GTP + Uridine <=> GDP + H+ + UMP in the cytosol. GTP:uridine 5'-phosphotransferase (EC 2.7.1.48), encoded by 1590_._470_._peg_._1295.
- ATP + H+ + UMP <=> ADP + UDP in the cytosol. ATP:UMP phosphotransferase (EC 2.7.4.14, 2.7.4.22, 2.7.4.4), encoded by 1590_._470_._peg_._899 or 1590_._470_._peg_._1341.
- ATP + Uridine <=> ADP + H+ + UMP in the cytosol. ATP:uridine 5'-phosphotransferase (EC 2.7.1.48), encoded by 1590_._470_._peg_._1295.
- ITP + Uridine <=> H+ + IDP + UMP in the cytosol. ITP:uridine 5'-phosphotransferase (EC 2.7.1.48), encoded by 1590_._470_._peg_._1295.
- ITP + Cytidine <=> CMP + H+ + IDP in the cytosol. ITP:cytidine 5'-phosphotransferase (EC 2.7.1.48), encoded by 1590_._470_._peg_._1544.
- H2O + S-Dihydroorotate <=> H+ + N-Carbamoyl-L-aspartate in the cytosol. (S)-Dihydroorotate amidohydrolase (EC 3.5.2.3), encoded by 1590_._470_._peg_._2267.
- GTP + Cytidine <=> GDP + CMP + H+ in the cytosol. GTP:cytidine 5'-phosphotransferase (EC 2.7.1.-, 2.7.1.48), encoded by 1590_._470_._peg_._1295.
- H2O + 2',3'-Cyclic CMP => H+ + 3'-CMP in the cytosol. 2',3'-Cyclic CMP 3'-nucleotidohydrolase (EC 3.1.4.16), encoded by 1590_._470_._peg_._2853.
- NAD + Hydrouracil <=> NADH + H+ + Uracil in the cytosol. 5,6-Dihydrouracil:NAD+ oxidoreductase (EC 1.3.1.1), encoded by 1590_._470_._peg_._1675.
- Uracil + ribose-5-phosphate => H2O + Pseudouridine 5'-phosphate in the cytosol. uracil hydro-lyase (adding D-ribose 5-phosphate;pseudouridine-5'-phosphate-forming) (EC 3.2.-.-, 4.2.1.70), encoded by 1590_._470_._peg_._1105 and 1590_._470_._peg_._1497 and 1590_._470_._peg_._1549.
- Uracil + PRPP => PPi + H+ + UMP in the cytosol. UMP:diphosphate phospho-alpha-D-ribosyltransferase (EC 2.4.2.9), encoded by (1590_._470_._peg_._1498 or 1590_._470_._peg_._2269) and 1590_._470_._peg_._1986.
- H2O + 2',3'-Cyclic UMP => H+ + 3'-UMP in the cytosol. 2',3'-Cyclic UMP 3'-nucleotidohydrolase (EC 3.1.4.16), encoded by 1590_._470_._peg_._2853.
- H2O + 2 ATP + L-Glutamine + H2CO3 => 2 ADP + Phosphate + L-Glutamate + 2 H+ + Carbamoylphosphate in the cytosol. hydrogen-carbonate:L-glutamine amido-ligase (ADP-forming, carbamate-phosphorylating) (EC 6.3.5.5), encoded by (1590_._470_._peg_._1499 or 1590_._470_._peg_._2266 or 1590_._470_._peg_._474) and (1590_._470_._peg_._1500 or 1590_._470_._peg_._2265 or 1590_._470_._peg_._473).
- L-Aspartate + Carbamoylphosphate => Phosphate + H+ + N-Carbamoyl-L-aspartate in the cytosol. Carbamoyl-phosphate:L-aspartate carbamoyltransferase (EC 2.1.3.2), encoded by 1590_._470_._peg_._2268.
- ATP + Cytidine <=> ADP + CMP + H+ in the cytosol. ATP:cytidine 5'-phosphotransferase (EC 2.7.1.-, 2.7.1.213, 2.7.1.48), encoded by 1590_._470_._peg_._1295.
- H2O + H+ + Deoxycytidine => NH3 + Deoxyuridine in the cytosol. Deoxycytidine aminohydrolase (EC 3.5.4.14, 3.5.4.5), encoded by 1590_._470_._peg_._1329.
- H2O + H+ + Cytidine => NH3 + Uridine in the cytosol. Cytidine aminohydrolase (EC 3.5.4.5), encoded by 1590_._470_._peg_._1329.
- NAD + Dihydrothymine <=> NADH + H+ + Thymine in the cytosol. 5,6-Dihydrothymine:NAD+ oxidoreductase (EC 1.3.1.1), encoded by 1590_._470_._peg_._1675.
- ATP + UDP <=> ADP + UTP in the cytosol. ATP:UDP phosphotransferase (EC 2.7.4.6), encoded by 1590_._470_._peg_._212.
- H2O + ATP + L-Glutamine + UTP => ADP + Phosphate + L-Glutamate + CTP + 2 H+ in the cytosol. UTP:L-glutamine amido-ligase (ADP-forming) (EC 6.3.4.2), encoded by 1590_._470_._peg_._431 or 1590_._470_._peg_._647.
- UTP + Cytidine <=> UDP + CMP + H+ in the cytosol. UTP:cytidine 5'-phosphotransferase (EC 2.7.1.48), encoded by 1590_._470_._peg_._1295.

Genes: 1590_._470_._peg_._1544, 1590_._470_._peg_._212, 1590_._470_._peg_._2478, 1590_._470_._peg_._2263, 1590_._470_._peg_._1767, 1590_._470_._peg_._2262, 1590_._470_._peg_._2283, 1590_._470_._peg_._2267, 1590_._470_._peg_._1295, 1590_._470_._peg_._2853, 1590_._470_._peg_._1991, 1590_._470_._peg_._1675, 1590_._470_._peg_._1105, 1590_._470_._peg_._1497, 1590_._470_._peg_._1549, 1590_._470_._peg_._1498, 1590_._470_._peg_._2269, 1590_._470_._peg_._1986, 1590_._470_._peg_._431, 1590_._470_._peg_._647, 1590_._470_._peg_._2268, 1590_._470_._peg_._1499, 1590_._470_._peg_._2266, 1590_._470_._peg_._474, 1590_._470_._peg_._1500, 1590_._470_._peg_._2265, 1590_._470_._peg_._473, 1590_._470_._peg_._1341, 1590_._470_._peg_._1329, 1590_._470_._peg_._2243, 1590_._470_._peg_._563, 1590_._470_._peg_._564, 1590_._470_._peg_._899, 1590_._470_._peg_._541, 1590_._470_._peg_._2864, 1590_._470_._peg_._578, 1590_._470_._peg_._2181, 1590_._470_._peg_._634, 1590_._470_._peg_._3330